Pseudomonas_aeruginosa_W45909_SEED_model (liaochen1988/Source_code_for_Pseudomonas_Metabolomics_Paper): genome-scale metabolic model of Pseudomonas aeruginosa
File PA_W45909_GMM.sbml in the GitHub repository liaochen1988/Source_code_for_Pseudomonas_Metabolomics_Paper.

The model has 1549 reactions, 1671 metabolites and 988 genes. Metabolites by compartment: cytosol_0 1491, extracellular_0 180.
The model file names no subsystems; reactions are grouped by the subsystem or pathway that their identifiers have in BiGG, VMH, KEGG or MetaCyc, so a group may be only a fragment of its pathway.

Subsystems (reactions, genes):
- Reactions with no subsystem: 426, 318
- Transport: 104, 137
- Exchange and demand reactions: 92, 0
- Purine metabolism: 55, 57
- Pyrimidine metabolism: 39, 39
- Arginine and proline metabolism: 35, 49
- Glycine, serine and threonine metabolism: 32, 57
- Porphyrin and chlorophyll metabolism: 30, 21
- Fatty acid biosynthesis: 23, 16
- Valine, leucine and isoleucine degradation: 22, 34
- Glycolysis / Gluconeogenesis: 22, 37
- Cysteine and methionine metabolism: 21, 30
- Histidine metabolism: 20, 30
- Phenylalanine, tyrosine and tryptophan biosynthesis: 20, 27
- Fatty acid elongation: 19, 19
- Glyoxylate and dicarboxylate metabolism: 19, 35
- Alanine, aspartate and glutamate metabolism: 18, 24
- Lipopolysaccharide biosynthesis: 18, 14
- Pyruvate metabolism: 15, 19
- Propanoate metabolism: 14, 17
- Tyrosine metabolism: 14, 18
- Ubiquinone and other terpenoid-quinone biosynthesis: 14, 17
- Pentose phosphate pathway: 14, 19
- Folate biosynthesis: 13, 13
- Vitamin B6 metabolism: 13, 13
- Pantothenate and CoA biosynthesis: 13, 13
- Terpenoid backbone biosynthesis: 13, 8
- Lysine degradation: 12, 12
- Nicotinate and nicotinamide metabolism: 11, 18
- Benzoate degradation: 10, 14
- Fructose and mannose metabolism: 10, 14
- Citrate cycle (TCA cycle): 10, 14
- Tryptophan metabolism: 10, 9
- Amino sugar and nucleotide sugar metabolism: 10, 11
- Biosynthesis of unsaturated fatty acids: 10, 1
- One carbon pool by folate: 10, 7
- beta-Alanine metabolism: 9, 28
- Riboflavin metabolism: 9, 10
- Phenylalanine metabolism: 9, 21
- Glycerophospholipid metabolism: 9, 13
- Lysine biosynthesis: 9, 4
- Valine, leucine and isoleucine biosynthesis: 8, 7
- Glutathione metabolism: 7, 16
- Peptidoglycan biosynthesis: 7, 5
- Pentose and glucuronate interconversions: 7, 13
- Primary bile acid biosynthesis: 7, 10
- Starch and sucrose metabolism: 7, 5
- Aminobenzoate degradation: 7, 8
- Fatty Acid Degradation: 7, 27
- Retinol metabolism: 7, 9
- Naphthalene degradation: 7, 7
- Streptomycin biosynthesis: 6, 7
- Chlorocyclohexane and chlorobenzene degradation: 6, 5
- Thiamine metabolism: 6, 5
- Inositol phosphate metabolism: 6, 10
- Anthocyanin biosynthesis: 6, 1
- Nitrogen metabolism: 5, 5
- Phenylpropanoid biosynthesis: 5, 2
- Taurine and hypotaurine metabolism: 5, 7
- Carbon fixation in photosynthetic organisms: 5, 6
- Methane metabolism: 4, 5
- Geraniol degradation: 4, 6
- D-Glutamine and D-glutamate metabolism: 4, 4
- Sulfur metabolism: 4, 6
- Isoquinoline alkaloid biosynthesis: 4, 2
- Biotin metabolism: 4, 4
- Glycerolipid metabolism: 4, 17
- Limonene and pinene degradation: 3, 2
- alpha-Linolenic acid metabolism: 3, 5
- Phosphonate and phosphinate metabolism: 3, 4
- Zeatin biosynthesis: 3, 2
- Ascorbate and aldarate metabolism: 3, 4
- Steroid biosynthesis: 3, 2
- Galactose metabolism: 3, 5
- Butanoate metabolism: 3, 8
- Polycyclic aromatic hydrocarbon degradation: 3, 2
- Chloroalkane and chloroalkene degradation: 3, 8
- Drug metabolism - cytochrome P450: 3, 6
- Synthesis and degradation of ketone bodies: 3, 4
- Caprolactam degradation: 2, 2
- glycerol-3-phosphate to cytochrome bo oxidase electron transfer: 2, 2
- L-idonate degradation: 2, 1
- Fluorobenzoate degradation: 2, 1
- Carbon fixation pathways in prokaryotes: 2, 5
- Cyanoamino acid metabolism: 2, 5
- catechol degradation to beta-ketoadipate: 2, 2
- Arachidonic acid metabolism: 2, 3
- Ether lipid metabolism: 2, 1
- D-Arginine and D-ornithine metabolism: 2, 3
- superpathway of chorismate metabolism: 2, 3
- Lipid A-core biosynthesis (E. coli K-12): 2, 1
- adenosylcobalamin biosynthesis II (aerobic): 2, 3
- D-Alanine metabolism: 2, 2
- Toluene degradation: 2, 6
- aerobic respiration I (cytochrome c): 2, 6
- long-chain fatty acid activation: 2, 4
- Drug metabolism - other enzymes: 2, 2
- Biosynthesis of siderophore group nonribosomal peptides: 1, 3
- superpathway of purines degradation in plants: 1, 1
- (aminomethyl)phosphonate degradation: 1, 1
- Sphingolipid metabolism: 1, 1
- kievitone detoxification: 1, 2
- anaerobic aromatic compound degradation (Thauera aromatica): 1, 1
- pyruvate fermentation to opines: 1, 1
- Flavonoid biosynthesis: 1, 2
- Monoterpenoid biosynthesis: 1, 1
- fructan biosynthesis: 1, 2
- Steroid hormone biosynthesis: 1, 1
- glycerol degradation I: 1, 1
- citrate lyase activation: 1, 1
- superpathway of phospholipid biosynthesis I (bacteria): 1, 1
- Clavulanic acid biosynthesis: 1, 1
- acetyl-CoA fermentation to butanoate II: 1, 1
- Bisphenol degradation: 1, 1
- Lipoic acid metabolism: 1, 1
- Indole alkaloid biosynthesis: 1, 2
- superoxide radicals degradation: 1, 2
- choline-O-sulfate degradation: 1, 1
- TCA cycle VII (acetate-producers): 1, 2
- Flavone and flavonol biosynthesis: 1, 2
- rubber biosynthesis: 1, 1
- sophoraflavanone G biosynthesis: 1, 1
- formaldehyde oxidation II (glutathione-dependent): 1, 1
- superpathway of phospholipid biosynthesis II (plants): 1, 1
- ATP biosynthesis: 1, 6
- Stilbenoid, diarylheptanoid and gingerol biosynthesis: 1, 1
- Isoflavonoid biosynthesis: 1, 1
- L-carnitine degradation II: 1, 1
- superpathway of methylglyoxal degradation: 1, 2
- acetoin degradation: 1, 3
- L-carnitine degradation I: 1, 1
- Selenocompound metabolism: 1, 1
- Metabolism of xenobiotics by cytochrome P450: 1, 6
- Glycosphingolipid biosynthesis - ganglio series: 1, 1
- pyruvate fermentation to hexanol (engineered): 1, 2
- L-lysine biosynthesis V: 1, 1
- L-valine degradation I: 1, 1
- Sesquiterpenoid and triterpenoid biosynthesis: 1, 1
- Atrazine degradation: 1, 2
- superpathway of cytosolic glycolysis (plants), pyruvate dehydrogenase and TCA cycle: 1, 4
- Styrene degradation: 1, 3
- Polyketide sugar unit biosynthesis: 1, 2
- L-cysteine degradation III: 1, 1
- pentose phosphate pathway (oxidative branch) I: 1, 2
- beta-alanine biosynthesis II: 1, 1
- 2'-deoxymugineic acid phytosiderophore biosynthesis: 1, 1
- L-lysine biosynthesis I: 1, 0
- superpathway of branched chain amino acid biosynthesis: 1, 0
- superpathway of (Kdo)2-lipid A biosynthesis: 1, 0

Biomass reaction GramNegativeBiomass auto biomass: 0.120677 L-Tyrosine + 35.5403 H2O + 0.00309647 Cl- + 0.010648 phosphatidylethanolamine dioctadecanoyl + 0.0250106 Bactoprenyl diphosphate + 0.0761465 L-Cysteine + 0.211073 L-Threonine + 0.00309647 Mg + 0.0108157 TTP + 0.00309647 TPP + 0.00309647 Putrescine + 0.200831 L-Asparagine + DNA replication + 0.0212203 dCTP + 0.219088 L-Glutamate + 0.00309647 Ubiquinone-8 + 0.50987 Glycine + 0.0108157 dATP + 0.00309647 Tetrahydrofolate + 0.0250106 core oligosaccharide lipid A + 0.010648 Isoheptadecanoylcardiolipin (B. subtilis) + 0.375389 L-Leucine + 0.0472019 L-Tryptophan + 0.184355 L-Proline + 0.200831 L-Aspartate + 0.00309647 2-Demethylmenaquinone 8 + 0.00309647 5-Methyltetrahydrofolate + 0.00309647 K+ + 0.179456 L-Serine + 0.010648 Anteisoheptadecanoylcardiolipin (B. subtilis) + 0.00309647 Ca2+ + 0.00309647 NADP + 0.00309647 10-Formyltetrahydrofolate + 0.010648 Dianteisoheptadecanoylphosphatidylglycerol + 0.00309647 Zn2+ + 0.00309647 ACP + 0.154519 L-Phenylalanine + Protein biosynthesis + 0.0250106 Peptidoglycan polymer (n subunits) + 0.0841036 CTP + 0.285438 L-Lysine + 0.127801 L-Methionine + 0.00309647 Menaquinone 8 + 0.00309647 Heme + 0.0792636 L-Histidine + 0.135407 GTP + 0.010648 Stearoylcardiolipin (B. subtilis) + 0.246697 L-Arginine + 0.010648 Phosphatidylglycerol dioctadecanoyl + 0.00309647 S-Adenosyl-L-methionine + 0.00309647 Riboflavin + 0.00309647 Siroheme + 0.00309647 Calomide + 0.00309647 NAD + 0.010648 Diisoheptadecanoylphosphatidylethanolamine + 0.00309647 Spermidine + 0.427934 L-Alanine + 0.00309647 Cu2+ + 0.00309647 Co2+ + 0.241799 L-Isoleucine + 0.0212203 dGTP + 0.00309647 Fe2+ + 0.00309647 GSH + 0.00309647 FAD + 0.00309647 Sulfate + 0.0908319 UTP + 0.010648 Dianteisoheptadecanoylphosphatidylethanolamine + 0.00309647 fe3 + 0.00309647 CoA + 0.219088 L-Glutamine + 0.352233 L-Valine + RNA transcription + 0.00309647 Pyridoxal phosphate + 0.010648 Diisoheptadecanoylphosphatidylglycerol + 0.00309647 Mn2+ + 40.1102 ATP => 0.00309647 Cobinamide + Biomass + 0.00309647 Dimethylbenzimidazole + 40 H+ + 39.9969 Phosphate + 0.0250106 Peptidoglycan polymer (n-1 subunits) + 40 ADP + 0.48459 PPi + 0.00309647 apo-ACP